One subsystem of AGORA2 Escherichia coli BCE002 MS12, a genome-scale metabolic model of Escherichia coli BCE002 MS12, version 2.01: 1155 reactions (part 2 of 5).

215. Desmethylalfentanil (AM14) diffusion extracellular to periplasm
   Desmethylalfentanil (AM14) [extracellular space] ⇌ Desmethylalfentanil (AM14) [periplasm]

216. beta-glucuronidase reaction product export AM1c (cyclosporine), periplasmatic
   AM1c (cyclosporine) [cytosol] → AM1c (cyclosporine) [periplasm]

217. AM1c (cyclosporine) diffusion extracellular to periplasm
   AM1c (cyclosporine) [extracellular space] ⇌ AM1c (cyclosporine) [periplasm]

218. AM1c-glucuronide (cyclosporine) diffusion extracellular to periplasm
   AM1c-glucuronide (cyclosporine) [extracellular space] ⇌ AM1c-glucuronide (cyclosporine) [periplasm]

219. Glucuronate transport in via proton symport AM1c-glucuronide (cyclosporine), periplasmatic
   AM1c-glucuronide (cyclosporine) [periplasm] + H+ [periplasm] → AM1c-glucuronide (cyclosporine) [cytosol] + H+ [cytosol]

220. N-(4-Hydroxyphenyl)Propanamide Glucuronide (AM5 Glucuronide) diffusion extracellular to periplasm
   N-(4-Hydroxyphenyl)Propanamide Glucuronide (AM5 Glucuronide) [extracellular space] ⇌ N-(4-Hydroxyphenyl)Propanamide Glucuronide (AM5 Glucuronide) [periplasm]

221. Glucuronate transport in via proton symport N-(4-Hydroxyphenyl)Propanamide Glucuronide (AM5 Glucuronide), periplasmatic
   N-(4-Hydroxyphenyl)Propanamide Glucuronide (AM5 Glucuronide) [periplasm] + H+ [periplasm] → N-(4-Hydroxyphenyl)Propanamide Glucuronide (AM5 Glucuronide) [cytosol] + H+ [cytosol]

222. beta-glucuronidase reaction product export N-(4-Hydroxyphenyl)Propanamide (AM5), periplasmatic
   N-(4-Hydroxyphenyl)Propanamide (AM5) [cytosol] → N-(4-Hydroxyphenyl)Propanamide (AM5) [periplasm]

223. N-(4-Hydroxyphenyl)Propanamide (AM5) diffusion extracellular to periplasm
   N-(4-Hydroxyphenyl)Propanamide (AM5) [extracellular space] ⇌ N-(4-Hydroxyphenyl)Propanamide (AM5) [periplasm]

224. Desmethylnoralfentanil Glucuronide (AM6 Glucuronide) diffusion extracellular to periplasm
   Desmethylnoralfentanil Glucuronide (AM6 Glucuronide) [extracellular space] ⇌ Desmethylnoralfentanil Glucuronide (AM6 Glucuronide) [periplasm]

225. Glucuronate transport in via proton symport Desmethylnoralfentanil Glucuronide (AM6 Glucuronide), periplasmatic
   Desmethylnoralfentanil Glucuronide (AM6 Glucuronide) [periplasm] + H+ [periplasm] → Desmethylnoralfentanil Glucuronide (AM6 Glucuronide) [cytosol] + H+ [cytosol]

226. beta-glucuronidase reaction product export Desmethylnoralfentanil (AM6), periplasmatic
   Desmethylnoralfentanil (AM6) [cytosol] → Desmethylnoralfentanil (AM6) [periplasm]

227. Desmethylnoralfentanil (AM6) diffusion extracellular to periplasm
   Desmethylnoralfentanil (AM6) [extracellular space] ⇌ Desmethylnoralfentanil (AM6) [periplasm]

228. Carboxylamiodarone Glucuronide (M19) diffusion extracellular to periplasm
   Carboxylamiodarone Glucuronide (M19) [extracellular space] ⇌ Carboxylamiodarone Glucuronide (M19) [periplasm]

229. Glucuronate transport in via proton symport Carboxylamiodarone Glucuronide (M19), periplasmatic
   Carboxylamiodarone Glucuronide (M19) [periplasm] + H+ [periplasm] → Carboxylamiodarone Glucuronide (M19) [cytosol] + H+ [cytosol]

230. beta-glucuronidase reaction product export Carboxylamiodarone (M12), periplasmatic
   Carboxylamiodarone (M12) [cytosol] → Carboxylamiodarone (M12) [periplasm]

231. Carboxylamiodarone (M12) diffusion extracellular to periplasm
   Carboxylamiodarone (M12) [extracellular space] ⇌ Carboxylamiodarone (M12) [periplasm]

232. Amiodarone Glucuronide (M16) diffusion extracellular to periplasm
   Amiodarone Glucuronide (M16) [extracellular space] ⇌ Amiodarone Glucuronide (M16) [periplasm]

233. Glucuronate transport in via proton symport Amiodarone Glucuronide (M16), periplasmatic
   Amiodarone Glucuronide (M16) [periplasm] + H+ [periplasm] → Amiodarone Glucuronide (M16) [cytosol] + H+ [cytosol]

234. beta-glucuronidase reaction product export Amiodarone, periplasmatic
   Amiodarone [cytosol] → Amiodarone [periplasm]

235. Amiodarone diffusion extracellular to periplasm
   Amiodarone [extracellular space] ⇌ Amiodarone [periplasm]

236. Amantadine M6 Glucuronide diffusion extracellular to periplasm
   Amantadine M6 Glucuronide [extracellular space] ⇌ Amantadine M6 Glucuronide [periplasm]

237. Glucuronate transport in via proton symport Amantadine M6 Glucuronide, periplasmatic
   Amantadine M6 Glucuronide [periplasm] + H+ [periplasm] → Amantadine M6 Glucuronide [cytosol] + H+ [cytosol]

238. beta-glucuronidase reaction product export Oxidation Product Of M3 M6, periplasmatic
   Oxidation Product Of M3 M6 [cytosol] → Oxidation Product Of M3 M6 [periplasm]

239. Oxidation Product Of M3 M6 diffusion extracellular to periplasm
   Oxidation Product Of M3 M6 [extracellular space] ⇌ Oxidation Product Of M3 M6 [periplasm]

240. 4-Aminobenzoylglycine Glucuronide diffusion extracellular to periplasm
   4-Aminobenzoylglycine Glucuronide [extracellular space] ⇌ 4-Aminobenzoylglycine Glucuronide [periplasm]

241. Glucuronate transport in via proton symport 4-Aminobenzoylglycine Glucuronide, periplasmatic
   4-Aminobenzoylglycine Glucuronide [periplasm] + H+ [periplasm] → 4-Aminobenzoylglycine Glucuronide [cytosol] + H+ [cytosol]

242. beta-glucuronidase reaction product export 4-Aminobenzoylglycine, periplasmatic
   4-Aminobenzoylglycine [cytosol] → 4-Aminobenzoylglycine [periplasm]

243. 4-Aminobenzoylglycine diffusion extracellular to periplasm
   4-Aminobenzoylglycine [extracellular space] ⇌ 4-Aminobenzoylglycine [periplasm]

244. 7-Amino Nitrozepam diffusion extracellular to periplasm
   7-Amino Nitrozepam [extracellular space] ⇌ 7-Amino Nitrozepam [periplasm]

245. L-arabinose diffusion extracellular to periplasm
   L-arabinose [extracellular space] ⇌ L-arabinose [periplasm]

246. L-arabinose transport via ABC system, periplasmatic, EC 3.6.3.17
   L-arabinose [periplasm] + ATP [cytosol] + H2O [cytosol] → ADP [cytosol] + L-arabinose [cytosol] + H+ [cytosol] + phosphate [cytosol]

247. Arbutin diffusion extracellular to periplasm
   Arbutin [extracellular space] ⇌ Arbutin [periplasm]

248. arbutin transport via PEP:Pyr PTS, periplasmatic
   Arbutin [periplasm] + Phosphoenolpyruvate [cytosol] → Arbutin 6-phosphate [cytosol] + Pyruvate [cytosol]

249. L-arginine diffusion extracellular to periplasm
   L-arginine [extracellular space] ⇌ L-arginine [periplasm]

250. Y+Lat2 Utilized Transport, periplasmatic
   L-arginine [periplasm] + Ornithine [cytosol] ⇌ L-arginine [cytosol] + Ornithine [periplasm]

251. ornithine transport via ABC system, periplasmatic, EC 3.6.3.21
   ATP [cytosol] + H2O [cytosol] + Ornithine [periplasm] → ADP [cytosol] + H+ [cytosol] + Ornithine [cytosol] + phosphate [cytosol]

252. putrescine/ornithine antiporter, periplasmatic
   Ornithine [cytosol] + Putrescine [periplasm] ⇌ Ornithine [periplasm] + Putrescine [cytosol]

253. Ornithine diffusion extracellular to periplasm
   Ornithine [extracellular space] ⇌ Ornithine [periplasm]

254. putrescine excretion (cytosol to extracellular), periplasmatic
   Putrescine [cytosol] → Putrescine [periplasm]

255. Putrescine-ABC transport, periplasmatic, EC 3.6.3.31
   ATP [cytosol] + H2O [cytosol] + Putrescine [periplasm] → ADP [cytosol] + H+ [cytosol] + phosphate [cytosol] + Putrescine [cytosol]

256. putrescine transport in via proton symport, periplasmatic
   H+ [periplasm] + Putrescine [periplasm] → H+ [cytosol] + Putrescine [cytosol]

257. Putrescine diffusion extracellular to periplasm
   Putrescine [extracellular space] ⇌ Putrescine [periplasm]

258. L-asparagine diffusion extracellular to periplasm
   L-asparagine [extracellular space] ⇌ L-asparagine [periplasm]

259. L-asparagine reversible transport via proton symport, periplasmatic
   L-asparagine [periplasm] + H+ [periplasm] ⇌ L-asparagine [cytosol] + H+ [cytosol]

260. arsenite diffusion extracellular to periplasm
   arsenite [extracellular space] ⇌ arsenite [periplasm]

261. arsenite transport via diffusion, periplasmatic
   arsenite [periplasm] ⇌ arsenite [cytosol]

262. arsenate diffusion extracellular to periplasm
   arsenate [extracellular space] ⇌ arsenate [periplasm]

263. Arsenate transport via permease, periplasmatic
   arsenate [periplasm] ⇌ arsenate [cytosol]

264. L-aspartate diffusion extracellular to periplasm
   L-aspartate [extracellular space] ⇌ L-aspartate [periplasm]

265. L-aspartate transport via ABC system, periplasmatic, EC 3.6.3.21
   L-aspartate [periplasm] + ATP [cytosol] + H2O [cytosol] → ADP [cytosol] + L-aspartate [cytosol] + H+ [cytosol] + phosphate [cytosol]

266. Aspartate transport via proton symport (2 H) irreversible, periplasmatic
   L-aspartate [periplasm] + 2 H+ [periplasm] → L-aspartate [cytosol] + 2 H+ [cytosol]

267. L-asparate transport via proton symport (3 H), periplasmatic
   L-aspartate [periplasm] + 3 H+ [periplasm] → L-aspartate [cytosol] + 3 H+ [cytosol]

268. beta-glucuronidase reaction product export atorvastatin-acid, periplasmatic
   atorvastatin-acid [cytosol] → atorvastatin-acid [periplasm]

269. atorvastatin-acid diffusion extracellular to periplasm
   atorvastatin-acid [extracellular space] ⇌ atorvastatin-acid [periplasm]

270. atorvastatin-acyl-glucuronide / G2 diffusion extracellular to periplasm
   atorvastatin-acyl-glucuronide / G2 [extracellular space] ⇌ atorvastatin-acyl-glucuronide / G2 [periplasm]

271. Glucuronate transport in via proton symport atorvastatin-acyl-glucuronide / G2, periplasmatic
   atorvastatin-acyl-glucuronide / G2 [periplasm] + H+ [periplasm] → atorvastatin-acyl-glucuronide / G2 [cytosol] + H+ [cytosol]

272. atorvastatin-ether-glucuronide -G1 diffusion extracellular to periplasm
   atorvastatin-ether-glucuronide -G1 [extracellular space] ⇌ atorvastatin-ether-glucuronide -G1 [periplasm]

273. Glucuronate transport in via proton symport atorvastatin-ether-glucuronide -G1, periplasmatic
   atorvastatin-ether-glucuronide -G1 [periplasm] + H+ [periplasm] → atorvastatin-ether-glucuronide -G1 [cytosol] + H+ [cytosol]

274. atorvastatin-lactone-ether-glucuronide / G3 diffusion extracellular to periplasm
   atorvastatin-lactone-ether-glucuronide / G3 [extracellular space] ⇌ atorvastatin-lactone-ether-glucuronide / G3 [periplasm]

275. Glucuronate transport in via proton symport atorvastatin-lactone-ether-glucuronide / G3, periplasmatic
   atorvastatin-lactone-ether-glucuronide / G3 [periplasm] + H+ [periplasm] → atorvastatin-lactone-ether-glucuronide / G3 [cytosol] + H+ [cytosol]

276. beta-glucuronidase reaction product export atorvastatin-lactone, periplasmatic
   atorvastatin-lactone [cytosol] → atorvastatin-lactone [periplasm]

277. atorvastatin-lactone diffusion extracellular to periplasm
   atorvastatin-lactone [extracellular space] ⇌ atorvastatin-lactone [periplasm]

278. Bis-(P-Hydroxy-Phenyl)-Pyridyl-2-Methane Glucuronide diffusion extracellular to periplasm
   Bis-(P-Hydroxy-Phenyl)-Pyridyl-2-Methane Glucuronide [extracellular space] ⇌ Bis-(P-Hydroxy-Phenyl)-Pyridyl-2-Methane Glucuronide [periplasm]

279. Glucuronate transport in via proton symport Bis-(P-Hydroxy-Phenyl)-Pyridyl-2-Methane Glucuronide, periplasmatic
   Bis-(P-Hydroxy-Phenyl)-Pyridyl-2-Methane Glucuronide [periplasm] + H+ [periplasm] → Bis-(P-Hydroxy-Phenyl)-Pyridyl-2-Methane Glucuronide [cytosol] + H+ [cytosol]

280. beta-glucuronidase reaction product export (Bis-(P-Hydroxyphenyl)-Pyridyl-2-Methane, periplasmatic
   (Bis-(P-Hydroxyphenyl)-Pyridyl-2-Methane [cytosol] → (Bis-(P-Hydroxyphenyl)-Pyridyl-2-Methane [periplasm]

281. (Bis-(P-Hydroxyphenyl)-Pyridyl-2-Methane diffusion extracellular to periplasm
   (Bis-(P-Hydroxyphenyl)-Pyridyl-2-Methane [extracellular space] ⇌ (Bis-(P-Hydroxyphenyl)-Pyridyl-2-Methane [periplasm]

282. beta-glucuronidase reaction product export BILR 355, periplasmatic
   BILR 355 [cytosol] → BILR 355 [periplasm]

283. BILR 355 diffusion extracellular to periplasm
   BILR 355 [extracellular space] ⇌ BILR 355 [periplasm]

284. BILR M10 diffusion extracellular to periplasm
   BILR M10 [extracellular space] ⇌ BILR M10 [periplasm]

285. Glucuronate transport in via proton symport BILR M10, periplasmatic
   BILR M10 [periplasm] + H+ [periplasm] → BILR M10 [cytosol] + H+ [cytosol]

286. BILR M12 diffusion extracellular to periplasm
   BILR M12 [extracellular space] ⇌ BILR M12 [periplasm]

287. Glucuronate transport in via proton symport BILR M12, periplasmatic
   BILR M12 [periplasm] + H+ [periplasm] → BILR M12 [cytosol] + H+ [cytosol]

288. beta-glucuronidase reaction product export BILR M14, periplasmatic
   BILR M14 [cytosol] → BILR M14 [periplasm]

289. BILR M14 diffusion extracellular to periplasm
   BILR M14 [extracellular space] ⇌ BILR M14 [periplasm]

290. BILR M15 diffusion extracellular to periplasm
   BILR M15 [extracellular space] ⇌ BILR M15 [periplasm]

291. Glucuronate transport in via proton symport BILR M15, periplasmatic
   BILR M15 [periplasm] + H+ [periplasm] → BILR M15 [cytosol] + H+ [cytosol]

292. BILR M16 diffusion extracellular to periplasm
   BILR M16 [extracellular space] ⇌ BILR M16 [periplasm]

293. Glucuronate transport in via proton symport BILR M16, periplasmatic
   BILR M16 [periplasm] + H+ [periplasm] → BILR M16 [cytosol] + H+ [cytosol]

294. beta-glucuronidase reaction product export BILR M7, periplasmatic
   BILR M7 [cytosol] → BILR M7 [periplasm]

295. BILR M7 diffusion extracellular to periplasm
   BILR M7 [extracellular space] ⇌ BILR M7 [periplasm]

296. Bosentan Glucuronide diffusion extracellular to periplasm
   Bosentan Glucuronide [extracellular space] ⇌ Bosentan Glucuronide [periplasm]

297. Glucuronate transport in via proton symport Bosentan Glucuronide, periplasmatic
   Bosentan Glucuronide [periplasm] + H+ [periplasm] → Bosentan Glucuronide [cytosol] + H+ [cytosol]

298. beta-glucuronidase reaction product export Bosentan, periplasmatic
   Bosentan [cytosol] → Bosentan [periplasm]

299. Bosentan diffusion extracellular to periplasm
   Bosentan [extracellular space] ⇌ Bosentan [periplasm]

300. Biotin diffusion extracellular to periplasm
   Biotin [extracellular space] ⇌ Biotin [periplasm]

301. Biotin uptake via permease (reversible), periplasmatic
   Biotin [periplasm] ⇌ Biotin [cytosol]

302. butanesulfonate diffusion extracellular to periplasm
   butanesulfonate [extracellular space] ⇌ butanesulfonate [periplasm]

303. butanesulfonate transport via ABC system, periplasmatic
   ATP [cytosol] + butanesulfonate [periplasm] + H2O [cytosol] → ADP [cytosol] + butanesulfonate [cytosol] + H+ [cytosol] + phosphate [cytosol]

304. Benzamide transport via proton symport, periplasm
   Benzamide [periplasm] + H+ [periplasm] ⇌ Benzamide [cytosol] + H+ [cytosol]

305. Benzoic Acid Glucuronide diffusion extracellular to periplasm
   Benzoic Acid Glucuronide [extracellular space] ⇌ Benzoic Acid Glucuronide [periplasm]

306. Glucuronate transport in via proton symport Benzoic Acid Glucuronide, periplasmatic
   Benzoic Acid Glucuronide [periplasm] + H+ [periplasm] → Benzoic Acid Glucuronide [cytosol] + H+ [cytosol]

307. beta-glucuronidase reaction product export Benzoate, periplasmatic
   benzoate [cytosol] → benzoate [periplasm]

308. benzoate diffusion extracellular to periplasm
   benzoate [extracellular space] ⇌ benzoate [periplasm]

309. chenodeoxycholate diffusion extracellular to periplasm
   chenodeoxycholate [extracellular space] ⇌ chenodeoxycholate [periplasm]

310. Bile acid transport, chenodeoxycholate, periplasmatic
   chenodeoxycholate [periplasm] + H+ [periplasm] ⇌ chenodeoxycholate [cytosol] + H+ [cytosol]

311. calcium(2+) diffusion extracellular to periplasm, EC 3.6.3.8
   calcium(2+) [extracellular space] ⇌ calcium(2+) [periplasm]

312. Calcium transport via proton antiport, irreversible, periplasmatic
   calcium(2+) [periplasm] + H+ [cytosol] → calcium(2+) [cytosol] + H+ [periplasm]

313. S-carboxy ibuprofen glucuronide diffusion extracellular to periplasm
   S-carboxy ibuprofen glucuronide [extracellular space] ⇌ S-carboxy ibuprofen glucuronide [periplasm]

314. Glucuronate transport in via proton symport (in),S-carboxy ibuprofen glucuronide, periplasmatic
   S-carboxy ibuprofen glucuronide [periplasm] + H+ [periplasm] → S-carboxy ibuprofen glucuronide [cytosol] + H+ [cytosol]

315. beta-glucuronidase reaction product export,S-carboxy ibuprofen, periplasmatic
   S-carboxy ibuprofen [cytosol] → S-carboxy ibuprofen [periplasm]

316. S-carboxy ibuprofen diffusion extracellular to periplasm
   S-carboxy ibuprofen [extracellular space] ⇌ S-carboxy ibuprofen [periplasm]

317. Cob(I)alamin diffusion extracellular to periplasm
   Cob(I)alamin [extracellular space] ⇌ Cob(I)alamin [periplasm]

318. Cob(1)alamin transport via ABC system, periplasmatic, EC 3.6.3.33
   ATP [cytosol] + Cob(I)alamin [periplasm] + H2O [cytosol] → ADP [cytosol] + Cob(I)alamin [cytosol] + H+ [cytosol] + phosphate [cytosol]

319. Cobalamin secretion, periplasmatic
   Cob(I)alamin [cytosol] → Cob(I)alamin [periplasm]

320. Cob(II)alamin diffusion extracellular to periplasm
   Cob(II)alamin [extracellular space] ⇌ Cob(II)alamin [periplasm]

321. Cob(II)alamin transport via ABC system, periplasmatic
   ATP [cytosol] + Cob(II)alamin [periplasm] + H2O [cytosol] → ADP [cytosol] + Cob(II)alamin [cytosol] + H+ [cytosol] + phosphate [cytosol]

322. Carbamazepine Glucuronide diffusion extracellular to periplasm
   Carbamazepine Glucuronide [extracellular space] ⇌ Carbamazepine Glucuronide [periplasm]

323. Glucuronate transport in via proton symport Carbamazepine Glucuronide, periplasmatic
   Carbamazepine Glucuronide [periplasm] + H+ [periplasm] → Carbamazepine Glucuronide [cytosol] + H+ [cytosol]

324. beta-glucuronidase reaction product export Carbamazepine, periplasmatic
   Carbamazepine [cytosol] → Carbamazepine [periplasm]

325. Carbamazepine diffusion extracellular to periplasm
   Carbamazepine [extracellular space] ⇌ Carbamazepine [periplasm]

326. cadmium transport out via ABC system, periplasmatic
   ATP [cytosol] + Cadmium [cytosol] + H2O [cytosol] → ADP [cytosol] + Cadmium [periplasm] + H+ [cytosol] + phosphate [cytosol]

327. Cadmium diffusion extracellular to periplasm
   Cadmium [extracellular space] ⇌ Cadmium [periplasm]

328. CD6168 Glucuronide diffusion extracellular to periplasm
   CD6168 Glucuronide [extracellular space] ⇌ CD6168 Glucuronide [periplasm]

329. Glucuronate transport in via proton symport CD6168 Glucuronide, periplasmatic
   CD6168 Glucuronide [periplasm] + H+ [periplasm] → CD6168 Glucuronide [cytosol] + H+ [cytosol]

330. beta-glucuronidase reaction product export CD6168, periplasmatic
   CD6168 [cytosol] → CD6168 [periplasm]

331. CD6168 diffusion extracellular to periplasm
   CD6168 [extracellular space] ⇌ CD6168 [periplasm]

332. cellobiose diffusion extracellular to periplasm
   cellobiose [extracellular space] ⇌ cellobiose [periplasm]

333. cellobiose transport via PEPPyr PTS, periplasmatic
   cellobiose [periplasm] + Phosphoenolpyruvate [cytosol] → 6-Phospho-beta-D-glucosyl-(1,4)-D-glucose [cytosol] + Pyruvate [cytosol]

334. L-cysteinylglycine diffusion extracellular to periplasm
   L-cysteinylglycine [extracellular space] ⇌ L-cysteinylglycine [periplasm]

335. L-cysteinylglycine transport via ABC system, periplasmatic
   ATP [cytosol] + L-cysteinylglycine [periplasm] + H2O [cytosol] → ADP [cytosol] + L-cysteinylglycine [cytosol] + H+ [cytosol] + phosphate [cytosol]

336. Chloramphenicol 3-Glucuronide diffusion extracellular to periplasm
   Chloramphenicol 3-Glucuronide [extracellular space] ⇌ Chloramphenicol 3-Glucuronide [periplasm]

337. Glucuronate transport in via proton symport Chloramphenicol 3-Glucuronide, periplasmatic
   Chloramphenicol 3-Glucuronide [periplasm] + H+ [periplasm] → Chloramphenicol 3-Glucuronide [cytosol] + H+ [cytosol]

338. beta-glucuronidase reaction product export Chloramphenicol, periplasmatic
   Chloramphenicol [cytosol] → Chloramphenicol [periplasm]

339. Chloramphenicol diffusion extracellular to periplasm
   Chloramphenicol [extracellular space] ⇌ Chloramphenicol [periplasm]

340. Cholate diffusion extracellular to periplasm
   Cholate [extracellular space] ⇌ Cholate [periplasm]

341. Bile acid transport, cholate, periplasmatic
   Cholate [periplasm] + H+ [periplasm] ⇌ Cholate [cytosol] + H+ [cytosol]

342. Choline diffusion extracellular to periplasm
   Choline [extracellular space] ⇌ Choline [periplasm]

343. choline transport via proton symport, reversible, periplasmatic
   Choline [periplasm] + H+ [periplasm] ⇌ Choline [cytosol] + H+ [cytosol]

344. Citrate diffusion extracellular to periplasm
   Citrate [extracellular space] ⇌ Citrate [periplasm]

345. Citrate transport via succinate antiport, periplasmatic
   Citrate [periplasm] + Succinate [cytosol] ⇌ Citrate [cytosol] + Succinate [periplasm]

346. succinate transport via proton symport (2 H), periplasmatic
   2 H+ [periplasm] + Succinate [periplasm] → 2 H+ [cytosol] + Succinate [cytosol]

347. Succinate transport via diffusion, periplasmatic
   Succinate [cytosol] ⇌ Succinate [periplasm]

348. Succintate transport via proton symport (3 H), periplasmatic
   3 H+ [periplasm] + Succinate [periplasm] → 3 H+ [cytosol] + Succinate [cytosol]

349. Succinate diffusion extracellular to periplasm
   Succinate [extracellular space] ⇌ Succinate [periplasm]

350. Carboxycelecoxib Glucuronide diffusion extracellular to periplasm
   Carboxycelecoxib Glucuronide [extracellular space] ⇌ Carboxycelecoxib Glucuronide [periplasm]

351. Glucuronate transport in via proton symport Carboxycelecoxib Glucuronide, periplasmatic
   Carboxycelecoxib Glucuronide [periplasm] + H+ [periplasm] → Carboxycelecoxib Glucuronide [cytosol] + H+ [cytosol]

352. beta-glucuronidase reaction product export Carboxycelecoxib, periplasmatic
   Carboxycelecoxib [cytosol] → Carboxycelecoxib [periplasm]

353. Carboxycelecoxib diffusion extracellular to periplasm
   Carboxycelecoxib [extracellular space] ⇌ Carboxycelecoxib [periplasm]

354. Celecoxib Glucuronide diffusion extracellular to periplasm
   Celecoxib Glucuronide [extracellular space] ⇌ Celecoxib Glucuronide [periplasm]

355. Glucuronate transport in via proton symport Celecoxib Glucuronide, periplasmatic
   Celecoxib Glucuronide [periplasm] + H+ [periplasm] → Celecoxib Glucuronide [cytosol] + H+ [cytosol]

356. beta-glucuronidase reaction product export Celecoxib, periplasmatic
   Celecoxib [cytosol] → Celecoxib [periplasm]

357. Celecoxib diffusion extracellular to periplasm
   Celecoxib [extracellular space] ⇌ Celecoxib [periplasm]

358. beta-glucuronidase reaction product export Clopidogrel Carboxylic Acid, periplasmatic
   Clopidogrel Carboxylic Acid [cytosol] → Clopidogrel Carboxylic Acid [periplasm]

359. Clopidogrel Carboxylic Acid diffusion extracellular to periplasm
   Clopidogrel Carboxylic Acid [extracellular space] ⇌ Clopidogrel Carboxylic Acid [periplasm]

360. Clopidogrel Acyl-Beta-D-Glucuronide diffusion extracellular to periplasm
   Clopidogrel Acyl-Beta-D-Glucuronide [extracellular space] ⇌ Clopidogrel Acyl-Beta-D-Glucuronide [periplasm]

361. Glucuronate transport in via proton symport Clopidogrel Acyl-Beta-D-Glucuronide, periplasmatic
   Clopidogrel Acyl-Beta-D-Glucuronide [periplasm] + H+ [periplasm] → Clopidogrel Acyl-Beta-D-Glucuronide [cytosol] + H+ [cytosol]

362. Chloride diffusion extracellular to periplasm
   Chloride [extracellular space] ⇌ Chloride [periplasm]

363. Major Facilitator(MFS) TCDB:2.A.1.14.6, periplasmatic
   Chloride [periplasm] ⇌ Chloride [cytosol]

364. carbon dioxide diffusion extracellular to periplasm
   CO2 [extracellular space] ⇌ CO2 [periplasm]

365. CO2 Transporter via Diffusion, periplasmatic
   CO2 [periplasm] ⇌ CO2 [cytosol]

366. Co2+ diffusion extracellular to periplasm
   Co2+ [extracellular space] ⇌ Co2+ [periplasm]

367. cobalt transport in/out via permease (no H+), periplasmatic
   Co2+ [cytosol] ⇌ Co2+ [periplasm]

368. L-Carnitine diffusion extracellular to periplasm
   L-Carnitine [extracellular space] ⇌ L-Carnitine [periplasm]

369. Carnitine/butyrobetaine antiporter, periplasmatic
   L-Carnitine [periplasm] + gamma-butyrobetaine [cytosol] ⇌ L-Carnitine [cytosol] + gamma-butyrobetaine [periplasm]

370. gamma-butyrobetaine diffusion extracellular to periplasm
   gamma-butyrobetaine [extracellular space] ⇌ gamma-butyrobetaine [periplasm]

371. beta-glucuronidase reaction product export cerivastatin-M1, periplasmatic
   cerivastatin-M1 [cytosol] → cerivastatin-M1 [periplasm]

372. cerivastatin-M1 diffusion extracellular to periplasm
   cerivastatin-M1 [extracellular space] ⇌ cerivastatin-M1 [periplasm]

373. beta-glucuronidase reaction product export cerivastatin-M23, periplasmatic
   cerivastatin-M23 [cytosol] → cerivastatin-M23 [periplasm]

374. cerivastatin-M23 diffusion extracellular to periplasm
   cerivastatin-M23 [extracellular space] ⇌ cerivastatin-M23 [periplasm]

375. crotonobetaine diffusion extracellular to periplasm
   crotonobetaine [extracellular space] ⇌ crotonobetaine [periplasm]

376. Crotonobetaine transport, periplasmatic
   crotonobetaine [cytosol] → crotonobetaine [periplasm]

377. Cu2+ diffusion extracellular to periplasm
   Cu2+ [extracellular space] ⇌ Cu2+ [periplasm]

378. Copper transport via ABC system, periplasmatic
   ATP [cytosol] + Cu2+ [periplasm] + H2O [cytosol] → ADP [cytosol] + Cu2+ [cytosol] + H+ [cytosol] + phosphate [cytosol]

379. Copper export via ATPase, periplasmatic
   ATP [cytosol] + Cu2+ [cytosol] + H2O [cytosol] → ADP [cytosol] + Cu2+ [periplasm] + H+ [cytosol] + phosphate [cytosol]

380. cerivastatin-M1-glucuronide diffusion extracellular to periplasm
   cerivastatin-M1-glucuronide [extracellular space] ⇌ cerivastatin-M1-glucuronide [periplasm]

381. Glucuronate transport in via proton symport cerivastatin-M1-glucuronide, periplasmatic
   cerivastatin-M1-glucuronide [periplasm] + H+ [periplasm] → cerivastatin-M1-glucuronide [cytosol] + H+ [cytosol]

382. cerivastatin-M23-glucuronide diffusion extracellular to periplasm
   cerivastatin-M23-glucuronide [extracellular space] ⇌ cerivastatin-M23-glucuronide [periplasm]

383. Glucuronate transport in via proton symport cerivastatin-M23-glucuronide, periplasmatic
   cerivastatin-M23-glucuronide [periplasm] + H+ [periplasm] → cerivastatin-M23-glucuronide [cytosol] + H+ [cytosol]

384. Cyanate diffusion extracellular to periplasm
   Cyanate [extracellular space] ⇌ Cyanate [periplasm]

385. Cyanate transport via proton symport, periplasmatic
   Cyanate [periplasm] + H+ [periplasm] → Cyanate [cytosol] + H+ [cytosol]

386. Cytidine diffusion extracellular to periplasm
   Cytidine [extracellular space] ⇌ Cytidine [periplasm]

387. cytidine transport in via proton symport, periplasmatic
   Cytidine [periplasm] + H+ [periplasm] → Cytidine [cytosol] + H+ [cytosol]

388. Cytidine Transport in via Sodium Symport, periplasmatic
   Cytidine [periplasm] + Sodium [periplasm] → Cytidine [cytosol] + Sodium [cytosol]

389. Clonazepam diffusion extracellular to periplasm
   Clonazepam [extracellular space] ⇌ Clonazepam [periplasm]

390. Deaminated Amiodarone Glucuronide (M14) diffusion extracellular to periplasm
   Deaminated Amiodarone Glucuronide (M14) [extracellular space] ⇌ Deaminated Amiodarone Glucuronide (M14) [periplasm]

391. Glucuronate transport in via proton symport Deaminated Amiodarone Glucuronide (M14), periplasmatic
   Deaminated Amiodarone Glucuronide (M14) [periplasm] + H+ [periplasm] → Deaminated Amiodarone Glucuronide (M14) [cytosol] + H+ [cytosol]

392. beta-glucuronidase reaction product export Deaminated Amiodarone (M5), periplasmatic
   Deaminated Amiodarone (M5) [cytosol] → Deaminated Amiodarone (M5) [periplasm]

393. Deaminated Amiodarone (M5) diffusion extracellular to periplasm
   Deaminated Amiodarone (M5) [extracellular space] ⇌ Deaminated Amiodarone (M5) [periplasm]

394. 2-deoxyadenosine diffusion extracellular to periplasm
   2-deoxyadenosine [extracellular space] ⇌ 2-deoxyadenosine [periplasm]

395. deoxyadenosine transport in via proton symport reversible, periplasmatic
   2-deoxyadenosine [periplasm] + H+ [periplasm] ⇌ 2-deoxyadenosine [cytosol] + H+ [cytosol]

396. Diclofenac Acyl Glucuronide diffusion extracellular to periplasm
   Diclofenac Acyl Glucuronide [extracellular space] ⇌ Diclofenac Acyl Glucuronide [periplasm]

397. Glucuronate transport in via proton symport Diclofenac Acyl Glucuronide, periplasmatic
   Diclofenac Acyl Glucuronide [periplasm] + H+ [periplasm] → Diclofenac Acyl Glucuronide [cytosol] + H+ [cytosol]

398. beta-glucuronidase reaction product export Diclofenac, periplasmatic
   Diclofenac [cytosol] → Diclofenac [periplasm]

399. Diclofenac diffusion extracellular to periplasm
   Diclofenac [extracellular space] ⇌ Diclofenac [periplasm]

400. deoxycholic acid diffusion extracellular to periplasm
   deoxycholic acid [extracellular space] ⇌ deoxycholic acid [periplasm]

401. Deoxycytidine diffusion extracellular to periplasm
   Deoxycytidine [extracellular space] ⇌ Deoxycytidine [periplasm]

402. deoxycytidine transport in via proton symport reversible, periplasmatic
   Deoxycytidine [periplasm] + H+ [periplasm] ⇌ Deoxycytidine [cytosol] + H+ [cytosol]

403. Di-N-Desethylamiodarone Glucuronide Conjugate (DDEA_Glc)  diffusion extracellular to periplasm
   Di-N-Desethylamiodarone Glucuronide Conjugate (DDEA_Glc) [extracellular space] ⇌ Di-N-Desethylamiodarone Glucuronide Conjugate (DDEA_Glc) [periplasm]

404. Glucuronate transport in via proton symport Di-N-Desethylamiodarone Glucuronide Conjugate (DDEA_Glc), periplasmatic
   Di-N-Desethylamiodarone Glucuronide Conjugate (DDEA_Glc) [periplasm] + H+ [periplasm] → Di-N-Desethylamiodarone Glucuronide Conjugate (DDEA_Glc) [cytosol] + H+ [cytosol]

405. beta-glucuronidase reaction product export Di-N-Desethylamiodarone (DDEA), periplasmatic
   Di-N-Desethylamiodarone (DDEA) [cytosol] → Di-N-Desethylamiodarone (DDEA) [periplasm]

406. Di-N-Desethylamiodarone (DDEA)  diffusion extracellular to periplasm
   Di-N-Desethylamiodarone (DDEA) [extracellular space] ⇌ Di-N-Desethylamiodarone (DDEA) [periplasm]

407. Desmethylastemozole Glucuronide diffusion extracellular to periplasm
   Desmethylastemozole Glucuronide [extracellular space] ⇌ Desmethylastemozole Glucuronide [periplasm]

408. Glucuronate transport in via proton symport Desmethylastemozole Glucuronide, periplasmatic
   Desmethylastemozole Glucuronide [periplasm] + H+ [periplasm] → Desmethylastemozole Glucuronide [cytosol] + H+ [cytosol]

409. beta-glucuronidase reaction product export Desmethylastemizole, periplasmatic
   Desmethylastemizole [cytosol] → Desmethylastemizole [periplasm]

410. Desmethylastemizole diffusion extracellular to periplasm
   Desmethylastemizole [extracellular space] ⇌ Desmethylastemizole [periplasm]

411. Gemcitabine diffusion extracellular to periplasm
   Gemcitabine [extracellular space] ⇌ Gemcitabine [periplasm]

412. Cytidine Deaminase (Gemcitabine), periplasmatic
   Gemcitabine + H2O + H+ → 2,2-Difluorodeoxyuridine + Ammonium  (periplasm)

413. 2,2-Difluorodeoxyuridine diffusion extracellular to periplasm
   2,2-Difluorodeoxyuridine [extracellular space] ⇌ 2,2-Difluorodeoxyuridine [periplasm]

414. glycochenodeoxycholate diffusion extracellular to periplasm
   glycochenodeoxycholate [extracellular space] ⇌ glycochenodeoxycholate [periplasm]

415. Deoxyguanosine diffusion extracellular to periplasm
   Deoxyguanosine [extracellular space] ⇌ Deoxyguanosine [periplasm]

416. deoxyguanosine transport in via proton symport, periplasmatic
   Deoxyguanosine [periplasm] + H+ [periplasm] → Deoxyguanosine [cytosol] + H+ [cytosol]

417. 5,6-Dihydro-5-fluorouracil diffusion extracellular to periplasm
   5,6-Dihydro-5-fluorouracil [extracellular space] ⇌ 5,6-Dihydro-5-fluorouracil [periplasm]

418. 5,6-Dihydro 5-Fluoro Uracil Transport via Faciliated Diffusion, periplasmatic
   5,6-Dihydro-5-fluorouracil [periplasm] ⇌ 5,6-Dihydro-5-fluorouracil [cytosol]

419. 2,3-dihydroxicinnamic acid diffusion extracellular to periplasm
   2,3-dihydroxicinnamic acid [extracellular space] ⇌ 2,3-dihydroxicinnamic acid [periplasm]

420. 2,3-dihydroxicinnamic acid transport in via proton symport reversible, periplasmatic
   2,3-dihydroxicinnamic acid [periplasm] + H+ [periplasm] ⇌ 2,3-dihydroxicinnamic acid [cytosol] + H+ [cytosol]

421. 3-(2,3-Dihydroxyphenyl)propanoate diffusion extracellular to periplasm
   3-(2,3-Dihydroxyphenyl)propanoate [extracellular space] ⇌ 3-(2,3-Dihydroxyphenyl)propanoate [periplasm]

422. 3-(2,3-Dihydroxyphenyl)propanoate transport in via proton symport reversible, periplasmatic
   3-(2,3-Dihydroxyphenyl)propanoate [periplasm] + H+ [periplasm] ⇌ 3-(2,3-Dihydroxyphenyl)propanoate [cytosol] + H+ [cytosol]

423. Digoxin 16-Glucuronide diffusion extracellular to periplasm
   Digoxin 16-Glucuronide [extracellular space] ⇌ Digoxin 16-Glucuronide [periplasm]

424. Glucuronate transport in via proton symport Digoxin 16-Glucuronide, periplasmatic
   Digoxin 16-Glucuronide [periplasm] + H+ [periplasm] → Digoxin 16-Glucuronide [cytosol] + H+ [cytosol]

425. beta-glucuronidase reaction product export Digoxin, periplasmatic
   Digoxin [cytosol] → Digoxin [periplasm]

426. Digoxin diffusion extracellular to periplasm
   Digoxin [extracellular space] ⇌ Digoxin [periplasm]

427. Deoxyinosine diffusion extracellular to periplasm
   Deoxyinosine [extracellular space] ⇌ Deoxyinosine [periplasm]

428. deoxyinosine transport in via proton symport, periplasmatic
   Deoxyinosine [periplasm] + H+ [periplasm] → Deoxyinosine [cytosol] + H+ [cytosol]

429. Deleobuvir Glucuronide diffusion extracellular to periplasm
   Deleobuvir Glucuronide [extracellular space] ⇌ Deleobuvir Glucuronide [periplasm]

430. Glucuronate transport in via proton symport Deleobuvir Glucuronide, periplasmatic
   Deleobuvir Glucuronide [periplasm] + H+ [periplasm] → Deleobuvir Glucuronide [cytosol] + H+ [cytosol]

431. beta-glucuronidase reaction product export Deleobuvir, periplasmatic
   Deleobuvir [cytosol] → Deleobuvir [periplasm]

432. Deleobuvir diffusion extracellular to periplasm
   Deleobuvir [extracellular space] ⇌ Deleobuvir [periplasm]

433. Dimethylamine diffusion extracellular to periplasm
   Dimethylamine [extracellular space] ⇌ Dimethylamine [periplasm]

434. Dimethylamine transport via proton symport, reversible, periplasmatic
   Dimethylamine [periplasm] + H+ [periplasm] ⇌ Dimethylamine [cytosol] + H+ [cytosol]

435. Dimethyl sulfoxide diffusion extracellular to periplasm
   Dimethyl sulfoxide [extracellular space] ⇌ Dimethyl sulfoxide [periplasm]

436. Dimethyl sulfide diffusion extracellular to periplasm
   Dimethyl sulfide [extracellular space] ⇌ Dimethyl sulfide [periplasm]

437. beta-glucuronidase reaction product export 5-O-Desmethyl Donepezil, periplasmatic
   5-O-Desmethyl Donepezil [cytosol] → 5-O-Desmethyl Donepezil [periplasm]

438. 5-O-Desmethyl Donepezil diffusion extracellular to periplasm
   5-O-Desmethyl Donepezil [extracellular space] ⇌ 5-O-Desmethyl Donepezil [periplasm]

439. beta-glucuronidase reaction product export 6-O-Desmethyldonepezil, periplasmatic
   6-O-Desmethyldonepezil [cytosol] → 6-O-Desmethyldonepezil [periplasm]

440. 6-O-Desmethyldonepezil diffusion extracellular to periplasm
   6-O-Desmethyldonepezil [extracellular space] ⇌ 6-O-Desmethyldonepezil [periplasm]

441. Donepezil Metabolite M11 diffusion extracellular to periplasm
   Donepezil Metabolite M11 [extracellular space] ⇌ Donepezil Metabolite M11 [periplasm]

442. Glucuronate transport in via proton symport Donepezil Metabolite M11, periplasmatic
   Donepezil Metabolite M11 [periplasm] + H+ [periplasm] → Donepezil Metabolite M11 [cytosol] + H+ [cytosol]

443. Donepezil Metabolite M12 diffusion extracellular to periplasm
   Donepezil Metabolite M12 [extracellular space] ⇌ Donepezil Metabolite M12 [periplasm]

444. Glucuronate transport in via proton symport Donepezil Metabolite M12, periplasmatic
   Donepezil Metabolite M12 [periplasm] + H+ [periplasm] → Donepezil Metabolite M12 [cytosol] + H+ [cytosol]

445. Donepezil Metabolite M13 diffusion extracellular to periplasm
   Donepezil Metabolite M13 [extracellular space] ⇌ Donepezil Metabolite M13 [periplasm]

446. Glucuronate transport in via proton symport Donepezil Metabolite M13, periplasmatic
   Donepezil Metabolite M13 [periplasm] + H+ [periplasm] → Donepezil Metabolite M13 [cytosol] + H+ [cytosol]

447. Donepezil Metabolite M14 diffusion extracellular to periplasm
   Donepezil Metabolite M14 [extracellular space] ⇌ Donepezil Metabolite M14 [periplasm]

448. Glucuronate transport in via proton symport Donepezil Metabolite M14, periplasmatic
   Donepezil Metabolite M14 [periplasm] + H+ [periplasm] → Donepezil Metabolite M14 [cytosol] + H+ [cytosol]

449. beta-glucuronidase reaction product export Donepezil Metabolite M9, periplasmatic
   Donepezil Metabolite M9 [cytosol] → Donepezil Metabolite M9 [periplasm]

450. Donepezil Metabolite M9 diffusion extracellular to periplasm
   Donepezil Metabolite M9 [extracellular space] ⇌ Donepezil Metabolite M9 [periplasm]

451. Etravarine Dihydroxylated Glucuronide diffusion extracellular to periplasm
   Etravarine Dihydroxylated Glucuronide [extracellular space] ⇌ Etravarine Dihydroxylated Glucuronide [periplasm]

452. Glucuronate transport in via proton symport Etravarine Dihydroxylated Glucuronide, periplasmatic
   Etravarine Dihydroxylated Glucuronide [periplasm] + H+ [periplasm] → Etravarine Dihydroxylated Glucuronide [cytosol] + H+ [cytosol]

453. beta-glucuronidase reaction product export Etravarine Dihydroxylated (M4  M5  M6), periplasmatic
   Etravarine Dihydroxylated (M4, M5, M6) [cytosol] → Etravarine Dihydroxylated (M4, M5, M6) [periplasm]

Subsystem: Transport, periplasmatic